AGORA2 Bifidobacterium longum subsp longum KACC 91563: Vitamin B6 metabolism
Organism: Bifidobacterium longum subsp longum KACC 91563
8 reactions and 12 genes.

1. Erythrose 4-phosphate dehydrogenase (E4PD), EC 1.2.1.72
   D-Erythrose 4-phosphate + Water + Nicotinamide adenine dinucleotide <-> 4-Phospho-D-erythronate + 2 proton + Nicotinamide adenine dinucleotide - reduced  (cytosol)
   Genes: 1035817.4.691.peg
   MetaNetX MNXR1822

2. Erythronate 4-phosphate (4per) dehydrogenase (PERD), EC 1.1.1.290
   4-Phospho-D-erythronate + Nicotinamide adenine dinucleotide <-> proton + Nicotinamide adenine dinucleotide - reduced + 2-Oxo-3-hydroxy-4-phosphobutanoate  (cytosol)
   Genes: 1035817.4.504_4.peg or 1035817.4.648_4.peg
   MetaNetX MNXR4160

3. O-Phospho-4-hydroxy-L-threonine:2-oxoglutarate aminotransferase (OHPBAT), EC 2.6.1.52
   L-glutamate + 2-Oxo-3-hydroxy-4-phosphobutanoate <-> 2-Oxoglutarate + O-Phospho-4-hydroxy-L-threonine  (cytosol)
   Genes: 1035817.4.259.peg
   MetaNetX MNXR32039

4. 4-Hydroxy-L-threonine synthase (4HTHRS), EC 4.2.3.1
   Water + O-Phospho-4-hydroxy-L-threonine -> 4-Hydroxy-L-threonine + hydrogenphosphate  (cytosol)
   Genes: WP_007053594.1 or BLNIAS_RS06410
   MetaNetX MNXR239

5. Pyridoxine biosynthesis glutamine amidotransferase (PLPS), EC 2.4.2.-
   Glyceraldehyde 3-phosphate + L-glutamine + D-ribulose 5-phosphate(2-) -> L-glutamate + 3 Water + proton + hydrogenphosphate + Pyridoxal 5-phosphate  (cytosol)
   Genes: BLNIAS_RS06965 or BLNIAS_RS06970
   MetaNetX MNXR79873

6. Pyridoxamine Kinase (PYDAMK), EC 2.7.1.35
   ATP + Pyridoxamine -> ADP + proton + Pyridoxamine 5-phosphate  (cytosol)
   Genes: BLNIAS_RS05840 or (WP_014485300.1 or BLNIAS_RS00485)
   Rhea 25107; KEGG R02493; MetaNetX MNXR103357

7. Pyridoxal Kinase (PYDXK), EC 2.7.1.35
   ATP + Pyridoxal -> ADP + proton + Pyridoxal 5-phosphate  (cytosol)
   Genes: 1035817.4.1166_11.peg
   Rhea 10227; KEGG R00174; MetaNetX MNXR103361

8. Pyridoxine Kinase (PYDXNK), EC 2.7.1.35
   ATP + Pyridoxine -> ADP + proton + Pyridoxine 5-phosphate  (cytosol)
   Genes: BLNIAS_RS05840 or (WP_014485300.1 or BLNIAS_RS00485)
   Rhea 25111; KEGG R01909; MetaNetX MNXR103362